Phenylalanine metabolism in Staphylococcus aureus subsp aureus CIG1213
Subsystem of AGORA2 Staphylococcus aureus subsp aureus CIG1213, a genome-scale metabolic model of Staphylococcus aureus subsp aureus CIG1213, version 2.01. It holds 11 reactions and 12 genes.

- D-Erythrose 4-phosphate + H2O + Phosphoenolpyruvate -> 2-Dehydro-3-deoxy-D-arabino-heptonate 7-phosphate + phosphate in the cytosol. 3-deoxy-D-arabino-heptulosonate 7-phosphate synthetase (EC 4.1.2.15), encoded by unknown gene and DH37_RS15450 and unknown gene.
- 2-Dehydro-3-deoxy-D-arabino-heptonate 7-phosphate -> 3-Dehydroquinate + phosphate in the cytosol. 3-dehydroquinate synthase (EC 4.2.3.4), encoded by DH37_RS14115.
- 3-Dehydroquinate -> 3-Dehydroshikimate + H2O in the cytosol. 3-dehydroquinate dehydratase, irreversible (EC 4.2.1.10), encoded by DH37_RS11010.
- 3-Dehydroshikimate + H+ + NADPH <-> NADP+ + Shikimate in the cytosol. shikimate dehydrogenase (EC 1.1.1.25), encoded by DH37_RS14745.
- ATP + Shikimate -> ADP + H+ + Shikimate 5-phosphate in the cytosol. shikimate kinase (EC 2.7.1.71), encoded by 931446.3.2031_1.peg.
- Phosphoenolpyruvate + Shikimate 5-phosphate <-> 5-O-(1-Carboxyvinyl)-3-phosphoshikimate + phosphate in the cytosol. 3-phosphoshikimate 1-carboxyvinyltransferase (EC 2.5.1.19), encoded by 931446.3.1960_6.peg.
- 5-O-(1-Carboxyvinyl)-3-phosphoshikimate -> chorismate + phosphate in the cytosol. chorismate synthase (EC 4.2.3.5), encoded by 931446.3.1962.peg.
- chorismate -> Prephenate in the cytosol. chorismate mutase (EC 5.4.99.5), encoded by 931446.3.2235_10.peg.
- L-Arogenate + Oxaloacetate <-> L-aspartate + Prephenate in the cytosol. L-arogenate:2-oxoglutarate aminotransferase (EC 2.6.1.57), encoded by 931446.3.1245_17.peg or 931446.3.2431_21.peg or 931446.3.647_21.peg.
- H+ + Prephenate -> CO2 + H2O + keto-phenylpyruvate in the cytosol. prephenate dehydratase (EC 4.2.1.51), encoded by 931446.3.2410_13.peg.
- 2-Oxoglutarate + L-phenylalanine <-> L-glutamate + keto-phenylpyruvate in the cytosol. Phenylalanine Transaminase (EC 2.6.1.1, 2.6.1.42, 2.6.1.5, 2.6.1.57, 2.6.1.58, 2.6.1.9), encoded by 931446.3.1245_17.peg or 931446.3.2431_21.peg or 931446.3.647_21.peg.

Genes: 931446.3.2235_10.peg, 931446.3.1962.peg, DH37_RS15450, DH37_RS14115, DH37_RS11010, 931446.3.1245_17.peg, 931446.3.2431_21.peg, 931446.3.647_21.peg, 931446.3.2410_13.peg, 931446.3.1960_6.peg, DH37_RS14745, 931446.3.2031_1.peg